L-isoleucine biosynthesis V in an organism or community that the file does not name
Subsystem of GCA_025148125.1 (dienerlab/2026_strain_course), a genome-scale metabolic model of an organism or community that the file does not name. It holds 6 reactions and 1 gene.

1. Acetate:CoA ligase (AMP-forming), EC 6.2.1.1
   ATP + CoA + Acetate → PPi + H+ + AMP + Acetyl-CoA  (cytosol)
   KEGG R00235; MetaNetX MNXR95413

2. ATP:acetate adenylyltransferase, EC 6.2.1.1
   ATP + Acetate → PPi + Acetyl adenylate  (cytosol)
   KEGG R00316; MetaNetX MNXR105307

3. acetyl adenylate:CoA acetyltransferase, EC 6.2.1.1
   CoA + Acetyl adenylate → H+ + AMP + Acetyl-CoA  (cytosol)
   KEGG R00236; MetaNetX MNXR105304

4. L-Leucine:2-oxoglutarate aminotransferase, EC 2.6.1.42
   2-Oxoglutarate + L-Leucine ⇌ L-Glutamate + 4MOP  (cytosol)
   Genes: CP102267_1_927
   KEGG R01090; MetaNetX MNXR96229

5. L-Valine:2-oxoglutarate aminotransferase, EC 2.6.1.42
   2-Oxoglutarate + L-Valine ⇌ L-Glutamate + 3-Methyl-2-oxobutanoate  (cytosol)
   Genes: CP102267_1_927
   KEGG R01214; MetaNetX MNXR96230

6. L-Isoleucine:2-oxoglutarate aminotransferase, EC 2.6.1.42
   2-Oxoglutarate + L-Isoleucine ⇌ L-Glutamate + 3MOP  (cytosol)
   Genes: CP102267_1_927
   KEGG R02199; MetaNetX MNXR96228